Arginine Biosynthesis extended|Arginine Biosynthesis in an organism or community that the file does not name
Subsystem of TBhypo3219Balanced (celawson87/reverseEcology), a genome-scale metabolic model of an organism or community that the file does not name. It holds 4 reactions and 4 genes.

- ATP + L-Aspartate + Citrulline ⇌ L-Argininosuccinate + PPi + AMP in the cytoplasm. L-Citrulline:L-aspartate ligase (AMP-forming) (EC 6.3.4.5), encoded by kb|g.234901.CDS.897.
- L-Argininosuccinate ⇌ Fumarate + L-Arginine in the cytoplasm. N-(L-Argininosuccinate) arginie-lyase (EC 4.3.2.1), encoded by kb|g.234901.CDS.898.
- Phosphate + NADP + 2-Acetamido-5-oxopentanoate → NADPH + n-acetylglutamyl-phosphate in the cytoplasm. N-Acetyl-L-glutamate-5-semialdehyde:NADP+ 5-oxidoreductase (EC 1.2.1.38), encoded by kb|g.234901.CDS.712.
- H2O + N-Acetylornithine ⇌ Acetate + Ornithine in the cytoplasm. N2-Acetyl-L-ornithine amidohydrolase (EC 3.5.1.14, 3.5.1.16), encoded by kb|g.234901.CDS.1111.